Vitamin B6 metabolism in Anaerostipes sp. 3_2_56FAA
Subsystem of AGORA 1.03 Anaerostipes sp. 3_2_56FAA, a genome-scale metabolic model of Anaerostipes sp. 3_2_56FAA. It holds 8 reactions and 6 genes.

- 2-Amino-3-oxo-4-phosphonooxybutyrate + H+ -> 3-Amino-2-oxopropyl phosphate + CO2 in the cytosol. 4-hydroxythreonine-4-phosphate dehydrogenase, no gene assigned.
- D-Erythrose 4-phosphate + H2O + NAD+ <-> 4-Phospho-D-erythronate + 2 H+ + NADH in the cytosol. Erythrose 4-phosphate dehydrogenase (EC 1.2.1.72), encoded by 665937.3.peg.3353.
- Glyceraldehyde 3-phosphate + L-glutamine + D-ribulose 5-phosphate(2-) -> L-glutamate(1-) + 3 H2O + H+ + phosphate + Pyridoxal 5-phosphate in the cytosol. Pyridoxine biosynthesis glutamine amidotransferase, encoded by 665937.3.peg.888 and 665937.3.peg.889.
- L-glutamate(1-) + 2-Oxo-3-hydroxy-4-phosphobutanoate <-> 2-Oxoglutarate + O-Phospho-4-hydroxy-L-threonine in the cytosol. O-Phospho-4-hydroxy-L-threonine:2-oxoglutarate aminotransferase (EC 2.6.1.52), encoded by 665937.3.peg.1007.
- H2O + O-Phospho-4-hydroxy-L-threonine -> 4-Hydroxy-L-threonine + phosphate in the cytosol. 4-Hydroxy-L-threonine synthase (EC 4.2.3, 4.2.3.1), encoded by 665937.3.peg.67.
- ATP + Pyridoxamine -> ADP + H+ + Pyridoxamine 5-phosphate in the cytosol. Pyridoxamine Kinase (EC 2.7.1.35), encoded by 665937.3.peg.286.
- ATP + Pyridoxal -> ADP + H+ + Pyridoxal 5-phosphate in the cytosol. Pyridoxal Kinase (EC 2.7.1.35), encoded by 665937.3.peg.286.
- ATP + Pyridoxine -> ADP + H+ + Pyridoxine 5-phosphate in the cytosol. Pyridoxine Kinase (EC 2.7.1.35), encoded by 665937.3.peg.286.

Genes: 665937.3.peg.67, 665937.3.peg.3353, 665937.3.peg.1007, 665937.3.peg.888, 665937.3.peg.889, 665937.3.peg.286